A KEGG organism pathway
Organism: Chlamydia psittaci RD1 (Prokaryotes > Bacteria > Chlamydiota > Chlamydia)
Projected from a reference pathway through KEGG orthologs, so not all of it need apply to this organism.

[Reactions]
- 4-Methyl-2-oxopentanoate + Thiamin diphosphate => 3-Methyl-1-hydroxybutyl-ThPP. 4-Methyl-2-oxopentanoate + Thiamin diphosphate <=> 3-Methyl-1-hydroxybutyl-ThPP + CO2 (R07601, EC 1.2.4.4). Catalysed by 2-oxoisovalerate dehydrogenase E1 component: Cpsi_3261.
- 3-Methyl-1-hydroxybutyl-ThPP + Enzyme N6-(lipoyl)lysine <=> [Dihydrolipoyllysine-residue (2-methylpropanoyl)transferase] S-(3-methylbutanoyl)dihydrolipoyllysine + Thiamin diphosphate (R07602, EC 1.2.4.4). Catalysed by 2-oxoisovalerate dehydrogenase E1 component: Cpsi_3261.
- Enzyme N6-(dihydrolipoyl)lysine => Enzyme N6-(lipoyl)lysine. Enzyme N6-(dihydrolipoyl)lysine + NAD+ <=> Enzyme N6-(lipoyl)lysine + NADH + H+ (R07618, EC 1.8.1.4). Catalysed by dihydrolipoyl dehydrogenase: pdhD (Cpsi_9191).
- L-Leucine <=> 4-Methyl-2-oxopentanoate. L-Leucine + H2O + NAD+ <=> 4-Methyl-2-oxopentanoate + Ammonia + NADH + H+ (R01088, EC 1.4.1.9). Catalysed by leucine dehydrogenase: Cpsi_8311.
- 3-Methyl-2-oxobutanoic acid + Thiamin diphosphate => 2-Methyl-1-hydroxypropyl-ThPP. 3-Methyl-2-oxobutanoic acid + Thiamin diphosphate <=> 2-Methyl-1-hydroxypropyl-ThPP + CO2 (R07599, EC 1.2.4.4). Catalysed by 2-oxoisovalerate dehydrogenase E1 component: Cpsi_3261.
- 2-Methyl-1-hydroxypropyl-ThPP + Enzyme N6-(lipoyl)lysine <=> [Dihydrolipoyllysine-residue (2-methylpropanoyl)transferase] S-(2-methylpropanoyl)dihydrolipoyllysine + Thiamin diphosphate (R07600, EC 1.2.4.4). Catalysed by 2-oxoisovalerate dehydrogenase E1 component: Cpsi_3261.
- (S)-3-Methyl-2-oxopentanoic acid + Thiamin diphosphate => 2-Methyl-1-hydroxybutyl-ThPP. (S)-3-Methyl-2-oxopentanoic acid + Thiamin diphosphate <=> 2-Methyl-1-hydroxybutyl-ThPP + CO2 (R07603, EC 1.2.4.4). Catalysed by 2-oxoisovalerate dehydrogenase E1 component: Cpsi_3261.
- Enzyme N6-(lipoyl)lysine + 2-Methyl-1-hydroxybutyl-ThPP => [Dihydrolipoyllysine-residue (2-methylpropanoyl)transferase] S-(2-methylbutanoyl)dihydrolipoyllysine + Thiamin diphosphate. 2-Methyl-1-hydroxybutyl-ThPP + Enzyme N6-(lipoyl)lysine <=> [Dihydrolipoyllysine-residue (2-methylpropanoyl)transferase] S-(2-methylbutanoyl)dihydrolipoyllysine + Thiamin diphosphate (R07604, EC 1.2.4.4). Catalysed by 2-oxoisovalerate dehydrogenase E1 component: Cpsi_3261.
- L-Valine <=> 3-Methyl-2-oxobutanoic acid. L-Valine + H2O + NAD+ <=> 3-Methyl-2-oxobutanoic acid + Ammonia + NADH + H+ (R01434, EC 1.4.1.9). Catalysed by leucine dehydrogenase: Cpsi_8311.

The pathway described above: Valine, leucine and isoleucine degradation - Chlamydia psittaci RD1
KEGG pathway chr00280
Class: Metabolism > Amino acid metabolism
